Pyruvate metabolism in Enterococcus faecalis B4270
Subsystem of AGORA2 Enterococcus faecalis B4270, a genome-scale metabolic model of Enterococcus faecalis B4270, version 2.01. It holds 17 reactions and 23 genes.

- Acetaldehyde + Coenzyme A + Nicotinamide adenine dinucleotide <-> Acetyl-CoA + proton + Nicotinamide adenine dinucleotide - reduced in the cytosol. acetaldehyde dehydrogenase (acetylating) (EC 1.2.1.10), encoded by SQG_RS14365 or SQG_RS10780.
- Acetyl-CoA + Carboxybiotin-carboxyl-carrier protein -> Holocarboxylase (biotin covalent bound to Lys residue of apoC) + Malonyl-CoA in the cytosol. Acetyl-CoA:carbon-dioxide ligase (ADP-forming) (EC 6.4.1.2), encoded by SQG_RS19865 and SQG_RS19860.
- Acetyl-CoA + Carbon dioxide + Reduced ferredoxin <-> Coenzyme A + Oxidized ferredoxin + proton + Pyruvate in the cytosol. Pyruvate-flavodoxin oxidoreductase (EC 1.2.7.-) (EC 1.2.7.1), encoded by SQG_RS16910 or SQG_RS18385.
- Coenzyme A + Pyruvate -> Acetyl-CoA + Formate in the cytosol. pyruvate formate lyase (EC 2.3.1.54), encoded by SQG_RS14310 or SQG_RS14305.
- Acetyl-CoA + hydrogenphosphate <-> Acetyl phosphate + Coenzyme A in the cytosol. phosphotransacetylase (EC 2.3.1.8), encoded by SQG_RS11025.
- Acetate + ATP <-> Acetyl phosphate + ADP in the cytosol. acetate kinase (EC 2.7.2.1), encoded by SQG_RS16035.
- D-Glyceraldehyde + proton + Nicotinamide adenine dinucleotide - reduced <-> Glycerol + Nicotinamide adenine dinucleotide in the cytosol. alcohol dehydrogenase (glycerol) (EC 1.1.1.1), encoded by SQG_RS14410 or SQG_RS10780 or SQG_RS15305.
- butanol + Nicotinamide adenine dinucleotide <-> Butanal + proton + Nicotinamide adenine dinucleotide - reduced in the cytosol. alcohol dehydrogenase (butanol) (EC 1.1.1.-), encoded by unknown gene and SQG_RS04790.
- glycerone + Phosphoenolpyruvate -> Dihydroxyacetone phosphate + Pyruvate in the cytosol. Dihydroxyacetone phosphotransferase (EC 2.7.1.121), encoded by SQG_RS13095 or SQG_RS13095 or SQG_RS13105 or SQG_RS13100.
- Dihydroxyacetone phosphate -> methylglyoxal + hydrogenphosphate in the cytosol. Methylglyoxal Synthase (EC 4.2.3.3), encoded by SQG_RS10975.
- Reduced glutathione + methylglyoxal -> (R)-S-lactoylglutathionate(1-) in the cytosol. Lactoylglutathione Lyase (EC 4.4.1.5), encoded by SQG_RS12020.
- Water + (R)-S-lactoylglutathionate(1-) -> Reduced glutathione + proton + D-lactate in the cytosol. Hydroxyacylglutathione Hydrolase (EC 3.1.2.6), encoded by SQG_RS17950.
- Water + (S)-lactaldehyde + Nicotinamide adenine dinucleotide -> 2 proton + L-lactate + Nicotinamide adenine dinucleotide - reduced in the cytosol. Lactaldehyde Dehydrogenase (EC 1.2.1.22), encoded by SQG_RS05070.
- 2 Ferricytochrome c + L-lactate -> 2 Ferrocytochrome C + 2 proton + Pyruvate in the cytosol. L-Lactate dehydrogenase, irreversible, encoded by SQG_RS05075 or SQG_RS09555.
- L-lactate + Ubiquinone-8 -> Pyruvate + Ubiquinol-8 in the cytosol. L-Lactate dehydrogenase (ubiquinone) (EC 1.1.2.3), encoded by SQG_RS09555 or SQG_RS05075.
- L-lactate + Menaquinone 8 -> Menaquinol 8 + Pyruvate in the cytosol. L-Lactate dehydrogenase (menaquinone) (EC 1.1.2.3), encoded by SQG_RS05075 or SQG_RS09555.
- L-malate + Nicotinamide adenine dinucleotide phosphate -> Carbon dioxide + Nicotinamide adenine dinucleotide phosphate - reduced + Pyruvate in the cytosol. Malic Enzyme (NADP) (EC 1.1.1.40), encoded by SQG_RS12345.